# De Novo Triacylglycerol Biosynthesis TG(10:0/a-21:0/i-17:0) (SMP0105120, PW106161)

Organism: Rattus norvegicus
Category: Metabolic

## Description
A triglyceride (TG, triacylglycerol, TAG, or triacylglyceride) is an ester derived from glycerol and three fatty acids. Triglycerides are the main constituents of body fat in humans and other animals, as well as vegetable fat. They are also present in the blood to enable the bidirectional transference of adipose fat and blood glucose from the liver, and are a major component of human skin oils (Wikipedia). De novo biosynthesis of triglycerides is also known as the phosphatidic acid pathway, and it is mainly associated with the liver and adipose tissue. All membrane-localized enzymes are coloured dark green in the image. First, dihydroxyacetone phosphate (or glycerone phosphate) from glycolysis is used by the cytosolic enzyme glycerol-3-phosphate dehydrogenase [NAD(+)] to synthesize sn-glycerol 3-phosphate. Second, the mitochondrial outer membrane enzyme glycerol-3-phosphate acyltransferase esterifies an acyl-group to the sn-1 position of sn-glycerol 3-phosphate to form 1-acyl-sn-glycerol 3-phosphate (lysophosphatidic acid or LPA). The next three steps are localized to the endoplasmic reticulum membrane. The enzyme 1-acyl-sn-glycerol-3-phosphate acyltransferase converts LPA into phosphatidic acid (1,2-diacyl-sn-glycerol 3-phosphate) by esterifying an acyl-group to the sn-2 position of the glycerol backbone. Next, magnesium-dependent phosphatidate phosphatase catalyzes the conversion of phosphatidic acid into diacylglycerol. Last, the enzyme diacylglycerol O-acyltransferase synthesizes triacylglycerol from diacylglycerol and a fatty acyl-CoA.

## Steps
1. NADH + Dihydroxyacetone phosphate + Hydrogen Ion => NAD + Glycerol 3-phosphate; catalysed by Glycerol-3-phosphate dehydrogenase [NAD(+)], cytoplasmic (Gpd1l)
2. Decanoyl-CoA + Glycerol 3-phosphate => Coenzyme A + LPA(10:0/0:0); catalysed by Glycerol-3-phosphate acyltransferase 2, mitochondrial (Gpat2)
3. Transport: LPA(10:0/0:0) [Mitochondrial Outer Membrane] => LPA(10:0/0:0) [Endoplasmic Reticulum Membrane]
4. Anteisoheneicosanoyl-CoA + LPA(10:0/0:0) => Coenzyme A + PA(10:0/a-21:0); catalysed by 1-acylglycerol-3-phosphate O-acyltransferase 1
5. Water + PA(10:0/a-21:0) => DG(10:0/a-21:0/0:0) + Phosphate; catalysed by Lipin 2
6. Isoheptadecanoyl-CoA + DG(10:0/a-21:0/0:0) => Coenzyme A + TG(10:0/a-21:0/i-17:0); catalysed by Diacylglycerol O-acyltransferase (Dgat1)

## Linked pathways
Glycolysis via Dihydroxyacetone phosphate

## Proteins
Glycerol-3-phosphate dehydrogenase [NAD(+)] (Gpd1l, D3ZAP9); Glycerol-3-phosphate acyltransferase 2, mitochondrial (Gpat2, D3ZI76); 1-acylglycerol-3-phosphate O-acyltransferase 1; Lipin 2; Diacylglycerol O-acyltransferase 1 (Dgat1, Q9ERM3)

## Metabolites
Anteisoheneicosanoyl-CoA; Coenzyme A; DG(10:0/a-21:0/0:0); Decanoyl-CoA; Dihydroxyacetone phosphate; Glycerol 3-phosphate; Hydrogen Ion; Isoheptadecanoyl-CoA; LPA(10:0/0:0); NAD; NADH; PA(10:0/a-21:0); Phosphate; TG(10:0/a-21:0/i-17:0); Water